Pathway: Taurine and hypotaurine metabolism - Escherichia coli O45:K1:H7 S88 (ExPEC)
KEGG pathway ecz00430
Organism: Escherichia coli O45:K1:H7 S88 (ExPEC) (Prokaryotes > Bacteria > Enterobacteria > Escherichia)
Genes are placed on KEGG's reference pathway by orthology. The organism may not use every step.
Class: Metabolism > Metabolism of other amino acids

Phosphate acetyltransferase-acetate kinase pathway, acetyl-CoA => acetate (module M00579, complete in this genome)
1. Acetyl-CoA <=> Acetyl phosphate. Acetyl-CoA + Orthophosphate <=> CoA + Acetyl phosphate (R00230, EC 2.3.1.8). Catalysed by phosphate acetyltransferase: pta (ECS88_2444).
2. Acetyl phosphate <=> Acetate. ATP + Acetate <=> ADP + Acetyl phosphate (R00315, EC 2.7.2.1). Catalysed by acetate kinase: ackA (ECS88_2443).

Further reactions
* L-Cysteate => Taurine. L-Cysteate <=> Taurine + CO2 (R01682, EC 4.1.1.15). Catalysed by glutamate decarboxylase: gadB (ECS88_1581), gadA (ECS88_3930).
* Taurine => 5-L-Glutamyl-taurine. (5-L-Glutamyl)-peptide + Taurine <=> Peptide + 5-L-Glutamyl-taurine (R01687, EC 2.3.2.2). Catalysed by gamma-glutamyltranspeptidase / glutathione hydrolase: ggt (ECS88_3844).
* Taurine => Aminoacetaldehyde + Sulfite. Taurine + 2-Oxoglutarate + Oxygen <=> Sulfite + Aminoacetaldehyde + Succinate + CO2 (R05320, EC 1.14.11.17). Catalysed by taurine dioxygenase: tauD (ECS88_0365).
* 3-Sulfino-L-alanine => Hypotaurine. 3-Sulfino-L-alanine <=> Hypotaurine + CO2 (R02466, EC 4.1.1.15). Catalysed by glutamate decarboxylase: gadB, gadA.

Compounds on the reference map, across all species
Pyruvate; Acetyl-CoA; L-Glutamate; 2-Oxoglutarate; Acetate; L-Alanine; Acetaldehyde; Sulfite; L-Cysteine; Acetyl phosphate; Taurine; L-Cysteate; Hypotaurine; Sulfoacetaldehyde; 3-Sulfino-L-alanine; Cysteamine; Taurocyamine; N-Phosphotaurocyamine; Taurocholate; 2-Hydroxyethanesulfonate; 5-L-Glutamyl-taurine; Aminoacetaldehyde; Sulfoacetate; Sulfoacetyl-CoA

Modules complete in this genome
* Phosphate acetyltransferase-acetate kinase pathway, acetyl-CoA => acetate (M00579)

Related pathways
* Cysteine and methionine metabolism; Cyanoamino acid metabolism; Glutathione metabolism; Pyruvate metabolism; Sulfur metabolism
